iGD1348_working (diCenzo-GC/ViNE_Reconstruction): Glyoxylate and dicarboxylate metabolism
Organism: an organism or community that the file does not name
12 reactions and 21 genes.
The model file names no subsystems; reactions are grouped by the subsystem or pathway that their identifiers have in BiGG, VMH, KEGG or MetaCyc, so a group may be only a fragment of its pathway.

reaction | equation | compartment | EC | gene rule | PMID
Acetoacetyl-CoA reductase | NADP + (R)-3-Hydroxybutanoyl-CoA ⇌ NADPH + H+ + Acetoacetyl-CoA | cytosol | 1.1.1.36 | smc03878 | -
Glycolaldehyde oxidoreductase | H2O + NAD + Glycolaldehyde → NADH + 2 H+ + Glycolate | cytosol | 1.2.1.21 | unknown gene | -
Catalase | 2 H2O2 → 2 H2O + O2 | cytosol | 1.11.1.21, 1.11.1.6 | smb20007 or sma2379 or smc00819 | -
10-Formyltetrahydrofolate amidohydrolase | H2O + 10-Formyltetrahydrofolate → Formate + H+ + Tetrahydrofolate | cytosol | 3.5.1.10 | smc04154 | -
Formate dehydrogenase (NAD) | NAD + Formate → NADH + CO2 | cytosol | 1.17.1.9, 1.2.1.2 | smc02524 and smc02525 and smc04444 and smc03085 and smc03086 | -
glycine synthase | NAD + Glycine + Tetrahydrofolate ⇌ NADH + CO2 + NH3 + 5-10-Methylenetetrahydrofolate | cytosol | 1.4.4.2, 1.8.1.4, 2.1.2.10 | sma2145 | -
Isocitrate glyoxylate-lyase | Isocitrate → Succinate + Glyoxalate | cytosol | 4.1.3.1 | smc00768 | -
Glyoxylate carboxy-lyase (dimerizing) | 2 Glyoxalate + H+ → CO2 + Tartronate semialdehyde | cytosol | 4.1.1.47 | smb20681 | -
Hydroxypyruvate ketol-isomerase | Hydroxypyruvate ⇌ Tartronate semialdehyde | cytosol | 5.3.1.22 | smb20669 or smb20680 | -
Glycerate NAD oxidoreductase | NAD + Glycerate ⇌ NADH + H+ + Tartronate semialdehyde | cytosol | 1.1.1.60 | smc00133 or smc00274 or smb20668 or smb20679 | -
Glycerate NADP oxidoreductase | NADP + Glycerate ⇌ NADPH + H+ + Tartronate semialdehyde | cytosol | 1.1.1.60 | smc00133 or smc00274 or smb20668 or smb20679 | -
(3R)-3-Hydroxybutanoyl-CoA hydro-lyase | (R)-3-Hydroxybutanoyl-CoA ⇌ H2O + Crotonyl-CoA | cytosol | 4.2.1.55 | sma1408 or smc04398 | -

Genes: smc03878, smb20007, sma2379, smc00819, smc02524, smc02525, smc04444, smc03085, smc03086, smc04154, smb20681, smc00768, sma2145, smb20669, smb20680, smc00133, smc00274, smb20668, smb20679, sma1408, smc04398